Metabolic pathways - Streptomyces rubrolavendulae (part 6 of 8)
KEGG pathway srn01100
Organism: Streptomyces rubrolavendulae (Prokaryotes > Bacteria > Actinomycetota > Streptomyces)
Projected from a reference pathway through KEGG orthologs, so not all of it need apply to this organism.

Further reactions:
* L-Glutamate 5-semialdehyde <=> L-Glutamate. L-Glutamate 5-semialdehyde + NADP+ + H2O <=> L-Glutamate + NADPH + H+ (R13148, EC 1.2.1.88). Catalysed by 1-pyrroline-5-carboxylate dehydrogenase: rocA1_2 (A4G23_04079).
* O-Acetyl-L-serine + Hydrogen sulfide <=> L-Cysteine. O-Acetyl-L-serine + Hydrogen sulfide <=> L-Cysteine + Acetate (R00897, EC 2.5.1.47). Catalysed by cysteine synthase: sbnA_1 (A4G23_00368).
* Betaine aldehyde <=> Betaine. Betaine aldehyde + NAD+ + H2O <=> Betaine + NADH + 2 H+ (R02565, EC 1.2.1.8). Catalysed by betaine-aldehyde dehydrogenase: gbsA (A4G23_03499), prr (A4G23_04182).
* Betaine aldehyde <=> Betaine. Betaine aldehyde + NADP+ + H2O <=> Betaine + NADPH + 2 H+ (R02566, EC 1.2.1.8). Catalysed by betaine-aldehyde dehydrogenase: gbsA, prr.
* Starch <=> D-Glucose 1-phosphate. Starch + Orthophosphate <=> Amylose + D-Glucose 1-phosphate (R02111, EC 2.4.1.1). Catalysed by glycogen phosphorylase: malP (A4G23_04020); 4-alpha-glucanotransferase: malQ_1 (A4G23_00482), malQ_2 (A4G23_01725).
* GDP-4-dehydro-6-deoxy-D-mannose <=> GDP-L-fucose. GDP-L-fucose + NADP+ <=> GDP-4-dehydro-6-deoxy-D-mannose + NADPH + H+ (R05692, EC 1.1.1.271). Catalysed by GDP-L-fucose synthase: fcl (A4G23_02079).
* UDP-N-acetyl-alpha-D-glucosamine <=> UDP-N-acetyl-D-mannosamine (R00420, EC 5.1.3.14). Catalysed by UDP-N-acetylglucosamine 2-epimerase (non-hydrolysing): wbpI (A4G23_01670).
* Hexadecanoic acid <=> Palmitoyl-CoA. ATP + Hexadecanoic acid + CoA <=> AMP + Palmitoyl-CoA + Diphosphate (R01280, EC 6.2.1.3). Catalysed by long-chain-fatty-acid---CoA ligase: A4G23_01320, A4G23_01623, A4G23_04968.
* Ubiquinone + NADH + H+ => Ubiquinol + NAD+. Ubiquinone + NADH + H+ + 4 H+ <=> Ubiquinol + NAD+ + 4 H+ (R11945, EC 7.1.1.2). Catalysed by NADH-quinone oxidoreductase subunit A: ndhC_1 (A4G23_03256), ndhC_2 (A4G23_03284); NADH-quinone oxidoreductase subunit B: nqo6 (A4G23_03257), nuoB (A4G23_03285); NADH-quinone oxidoreductase subunit C: nuoC1 (A4G23_03258), nqo5 (A4G23_03286); NADH-quinone oxidoreductase subunit D: nqo4_1 (A4G23_03115), nqo4_2 (A4G23_03259); NADH-quinone oxidoreductase subunit E: nuoE (A4G23_03260); NADH-quinone oxidoreductase subunit F: nqo1 (A4G23_03261); NADH-quinone oxidoreductase subunit G: nqo3 (A4G23_03262); NADH-quinone oxidoreductase subunit H: nqo8 (A4G23_03263), nuoH (A4G23_03287); NADH-quinone oxidoreductase subunit I: nqo9 (A4G23_03264), nuoI (A4G23_03288); NADH-quinone oxidoreductase subunit J: nuoJ_1 (A4G23_03265), nuoJ_2 (A4G23_03289); NADH-quinone oxidoreductase subunit K: A4G23_03266, nuoK (A4G23_03290); NADH-quinone oxidoreductase subunit L: A4G23_03267, nuoL (A4G23_03291); NADH-quinone oxidoreductase subunit M: nuoM (A4G23_03268), ndhD1 (A4G23_03292); NADH-quinone oxidoreductase subunit N: nuoN_1 (A4G23_03269), nuoN_2 (A4G23_03293); bidirectional [NiFe] hydrogenase diaphorase subunit: hndC (A4G23_05164).
* D-Ribose 5-phosphate <=> 5-Phospho-alpha-D-ribose 1-diphosphate. ATP + D-Ribose 5-phosphate <=> AMP + 5-Phospho-alpha-D-ribose 1-diphosphate (R01049, EC 2.7.6.1). Catalysed by ribose-phosphate pyrophosphokinase: prs_1 (A4G23_02152), prs_2 (A4G23_04737).
* D-Ribose 5-phosphate + D-Glyceraldehyde 3-phosphate + L-Glutamine <=> Pyridoxal phosphate. D-Ribose 5-phosphate + D-Glyceraldehyde 3-phosphate + L-Glutamine <=> Pyridoxal phosphate + L-Glutamate + 3 H2O + Orthophosphate (R10089, EC 4.3.3.6). Catalysed by pyridoxal 5'-phosphate synthase pdxS subunit: pdxS (A4G23_00767); pyridoxal 5'-phosphate synthase pdxT subunit: pdxT (A4G23_00766).
* 2-Oxoadipate <=> Glutaryl-CoA. 2-Oxoadipate + CoA + NAD+ <=> Glutaryl-CoA + CO2 + NADH + H+ (R01933, EC 1.2.1.-). Catalysed by dihydrolipoyl dehydrogenase: pdhD, lpdC.
* Cadaverine <=> N-Hydroxycadaverine. Cadaverine + FADH2 + Oxygen <=> N-Hydroxycadaverine + FAD + H2O (R13598, EC 1.14.13.-). Catalysed by putrescine/cadaverine/1,3-diaminopropane N-hydroxylase: iucD_1 (A4G23_01835), iucD_2 (A4G23_04771).
* N-Hydroxycadaverine <=> N1-Hydroxy-N1-succinylcadaverine. N-Hydroxycadaverine + Succinyl-CoA <=> N1-Hydroxy-N1-succinylcadaverine + CoA (R13599, EC 2.3.1.-). Catalysed by hydroxycadaverine acyltransferase: iucB_2 (A4G23_01836).
* Malonyl-[acyl-carrier protein] + Hexadecanoyl-[acp] <=> 3-Oxostearoyl-[acp]. Hexadecanoyl-[acp] + Malonyl-[acyl-carrier protein] <=> 3-Oxostearoyl-[acp] + Acyl-carrier protein + CO2 (R07762, EC 2.3.1.179). Catalysed by 3-oxoacyl-[acyl-carrier-protein] synthase II: fabF_1, fabF_2.
* 3-Oxostearoyl-[acp] <=> (3R)-3-Hydroxyoctadecanoyl-[acyl-carrier protein]. 3-Oxostearoyl-[acp] + NADPH + H+ <=> (3R)-3-Hydroxyoctadecanoyl-[acyl-carrier protein] + NADP+ (R07763, EC 1.1.1.100). Catalysed by 3-oxoacyl-[acyl-carrier protein] reductase: novJ, fabG1, fabG_3, gdhIV_2, budC_2.
* Retinol <=> Retinal. Retinol + NAD+ <=> Retinal + NADH + H+ (R02124, EC 1.1.1.1). Catalysed by S-(hydroxymethyl)glutathione dehydrogenase / alcohol dehydrogenase: A4G23_00949.
* CoA <=> Acyl-carrier protein. CoA + Apo-[acyl-carrier protein] <=> Adenosine 3',5'-bisphosphate + Acyl-carrier protein (R01625, EC 2.7.8.7, 2.7.8.-). Catalysed by holo-[acyl-carrier protein] synthase: acpS (A4G23_03406); enterobactin synthetase component D / holo-[acyl-carrier protein] synthase: npt (A4G23_04567); 4'-phosphopantetheinyl transferase: A4G23_00476, A4G23_04481.
* Hexadecanoyl-[acp] <=> Hexadecenoyl-[acyl-carrier protein]. Hexadecanoyl-[acp] + 2 Reduced ferredoxin + Oxygen + 2 H+ <=> Hexadecenoyl-[acyl-carrier protein] + 2 Oxidized ferredoxin + 2 H2O (R08161, EC 1.14.19.2). Catalysed by acyl-[acyl-carrier protein] desaturase: desA1 (A4G23_05001).
* Acetoacetyl-CoA <=> Acetoacetate. ATP + Acetoacetate + CoA <=> AMP + Diphosphate + Acetoacetyl-CoA (R01357, EC 6.2.1.16). Catalysed by acetoacetyl-CoA synthetase: acsA_1 (A4G23_00643).
* Acetoacetyl-CoA <=> (S)-3-Hydroxybutanoyl-CoA. (S)-3-Hydroxybutanoyl-CoA + NADP+ <=> Acetoacetyl-CoA + NADPH + H+ (R01976, EC 1.1.1.157). Catalysed by 3-hydroxybutyryl-CoA dehydrogenase: fadB2_1, paaH, fadB2_2, mmgB.
* (S)-3-Hydroxybutanoyl-CoA <=> (R)-3-Hydroxybutanoyl-CoA (R03276, EC 5.1.2.3). Catalysed by 3-hydroxyacyl-CoA dehydrogenase / enoyl-CoA hydratase / 3-hydroxybutyryl-CoA epimerase: fadJ_2.
* Butanoyl-CoA <=> Crotonoyl-CoA. Butanoyl-CoA + NADP+ <=> Crotonoyl-CoA + NADPH + H+ (R09738, EC 1.3.1.86). Catalysed by crotonyl-CoA reductase: ccr (A4G23_04917).
* 3-Oxopropanoate <=> beta-Alanine. beta-Alanine + 2-Oxoglutarate <=> 3-Oxopropanoate + L-Glutamate (R00908, EC 2.6.1.19, 2.6.1.55). Catalysed by 4-aminobutyrate aminotransferase: argD_2; 4-aminobutyrate aminotransferase / (S)-3-amino-2-methylpropionate transaminase / 5-aminovalerate transaminase: gabT; taurine---2-oxoglutarate transaminase: davT (A4G23_02988).
* Propanoyl-CoA <=> Propanoyl phosphate. Propanoyl-CoA + Orthophosphate <=> Propanoyl phosphate + CoA (R00921, EC 2.3.1.8). Catalysed by phosphate acetyltransferase: pta.
* Methylmalonate <=> (R)-Methylmalonyl-CoA. Methylmalonate + CoA + ATP <=> (R)-Methylmalonyl-CoA + AMP + Diphosphate (R03383, EC 6.2.1.-). Catalysed by malonyl-CoA/methylmalonyl-CoA synthetase: lcfB_3 (A4G23_01544).
* Propanoyl-CoA <=> 2-Methylacetoacetyl-CoA. Propanoyl-CoA + Acetyl-CoA <=> CoA + 2-Methylacetoacetyl-CoA (R00927, EC 2.3.1.16). Catalysed by acetyl-CoA acyltransferase: paaJ.
* Propanoyl-CoA <=> Enzyme N6-(S-propyldihydrolipoyl)lysine. Propanoyl-CoA + Enzyme N6-(dihydrolipoyl)lysine <=> CoA + Enzyme N6-(S-propyldihydrolipoyl)lysine (R10998, EC 2.3.1.168). Catalysed by 2-oxoisovalerate dehydrogenase E2 component (dihydrolipoyl transacylase): pdhC, bkdB_2.
* L-Glutamate <=> L-Glutamine. L-Glutamine + H2O <=> L-Glutamate + Ammonia (R00256, EC 3.5.1.2, 6.3.5.5). Catalysed by glutaminase: glsA (A4G23_04760); carbamoyl-phosphate synthase large subunit: carB; carbamoyl-phosphate synthase small subunit: carA; phosphoribosylformylglycinamidine synthase subunit PurQ / glutaminase: purQ.
* L-Glutamate <=> D-Glutamate (R00260, EC 5.1.1.3). Catalysed by glutamate racemase: murI (A4G23_00359).
* 2-Oxoglutarate <=> L-Glutamate. 2 L-Glutamate + NADP+ <=> L-Glutamine + 2-Oxoglutarate + NADPH + H+ (R00114, EC 1.4.1.13). Catalysed by glutamate synthase (NADPH) large chain: gltB_2; glutamate synthase (NADPH) small chain: gltB_1.
* L-Glutamate <=> (S)-1-Pyrroline-5-carboxylate. (S)-1-Pyrroline-5-carboxylate + NAD+ + 2 H2O <=> L-Glutamate + NADH + H+ (R00707, EC 1.2.1.88). Catalysed by 1-pyrroline-5-carboxylate dehydrogenase: rocA1_2.
* 2-Oxoglutarate <=> L-Glutamate. L-Glutamate + NAD+ + H2O <=> 2-Oxoglutarate + Ammonia + NADH + H+ (R00243, EC 1.4.1.2). Catalysed by glutamate dehydrogenase: gdhB_1 (A4G23_02000).
* (4R)-4-Hydroxy-2-oxoglutarate <=> L-erythro-4-Hydroxyglutamate. L-erythro-4-Hydroxyglutamate + 2-Oxoglutarate <=> (4R)-4-Hydroxy-2-oxoglutarate + L-Glutamate (R05052, EC 2.6.1.1). Catalysed by aspartate aminotransferase: A4G23_03312; aspartate aminotransferase: tyrB.
* L-erythro-4-Hydroxyglutamate <=> L-1-Pyrroline-3-hydroxy-5-carboxylate. L-1-Pyrroline-3-hydroxy-5-carboxylate + NAD+ + 2 H2O <=> L-erythro-4-Hydroxyglutamate + NADH + H+ (R04444, EC 1.2.1.88). Catalysed by 1-pyrroline-5-carboxylate dehydrogenase: rocA1_2.
* L-erythro-4-Hydroxyglutamate <=> L-1-Pyrroline-3-hydroxy-5-carboxylate. L-1-Pyrroline-3-hydroxy-5-carboxylate + NADP+ + 2 H2O <=> L-erythro-4-Hydroxyglutamate + NADPH + H+ (R04445, EC 1.2.1.88). Catalysed by 1-pyrroline-5-carboxylate dehydrogenase: rocA1_2.
* L-erythro-4-Hydroxyglutamate <=> L-4-Hydroxyglutamate semialdehyde. L-erythro-4-Hydroxyglutamate + NADH + H+ <=> L-4-Hydroxyglutamate semialdehyde + NAD+ + H2O (R05051, EC 1.2.1.88). Catalysed by 1-pyrroline-5-carboxylate dehydrogenase: rocA1_2.
* Glyoxylate <=> Glycolate. Glycolate + Acceptor <=> Glyoxylate + Reduced acceptor (R00476, EC 1.1.99.14). Catalysed by glycolate dehydrogenase FAD-linked subunit: A4G23_01945.
* Glycine <=> L-2-Amino-3-oxobutanoic acid. Acetyl-CoA + Glycine <=> CoA + L-2-Amino-3-oxobutanoic acid (R00371, EC 2.3.1.29). Catalysed by glycine C-acetyltransferase: kbl (A4G23_04958).
* Glycine <=> L-Threonine. L-Threonine <=> Glycine + Acetaldehyde (R00751, EC 4.1.2.48). Catalysed by threonine aldolase: ltaE_1 (A4G23_00403).
* L-Threonine <=> L-2-Amino-3-oxobutanoic acid. L-Threonine + NAD+ <=> L-2-Amino-3-oxobutanoic acid + NADH + H+ (R01465, EC 1.1.1.103). Catalysed by threonine 3-dehydrogenase: tdh_2 (A4G23_04959).
* Acetate <=> Acetyl-CoA. ATP + Acetate + CoA <=> ADP + Acetyl-CoA + Orthophosphate (R00229, EC 6.2.1.13). Catalysed by acetate---CoA ligase (ADP-forming): A4G23_02324.
* Acetate <=> Acetyl adenylate. ATP + Acetate <=> Diphosphate + Acetyl adenylate (R00316, EC 6.2.1.1). Catalysed by acetyl-CoA synthetase: acsA_2, acsA_3.
* Acetyl adenylate <=> Acetyl-CoA. Acetyl adenylate + CoA <=> AMP + Acetyl-CoA (R00236, EC 6.2.1.1). Catalysed by acetyl-CoA synthetase: acsA_2, acsA_3.
* Acetaldehyde <=> Acetate. Acetaldehyde + NAD+ + H2O <=> Acetate + NADH + H+ (R00710, EC 1.2.1.3). Catalysed by aldehyde dehydrogenase (NAD+): A4G23_00950, yfmT, aldA.
* Acetaldehyde <=> Acetate. Acetaldehyde + NADP+ + H2O <=> Acetate + NADPH + H+ (R00711, EC 1.2.1.-). Catalysed by aldehyde dehydrogenase: thcA (A4G23_05431).
* Acetyl phosphate <=> Acetate. Acetyl phosphate + H2O <=> Acetate + Orthophosphate (R00317, EC 3.6.1.7). Catalysed by acylphosphatase: acyP (A4G23_04138).
* Pyruvate <=> Acetyl-CoA. Pyruvate + CoA + NAD+ <=> Acetyl-CoA + CO2 + NADH + H+ (R00209, EC 1.2.1.104). Catalysed by pyruvate dehydrogenase E1 component: aceE_1 (A4G23_01366), aceE_2 (A4G23_01514); dihydrolipoyl dehydrogenase: pdhD, lpdC.
* Pyruvate <=> (R)-Lactate. (R)-Lactate + Acceptor <=> Pyruvate + Reduced acceptor (R00297, EC 1.1.99.6). Catalysed by D-lactate dehydrogenase: A4G23_00490.
* Pyruvate <=> (R)-Lactate. (R)-Lactate + NAD+ <=> Pyruvate + NADH + H+ (R00704, EC 1.1.1.28). Catalysed by D-lactate dehydrogenase: ldhA (A4G23_01308).
* Pyruvate <=> L-Cysteine. L-Cysteine + H2O <=> Hydrogen sulfide + Pyruvate + Ammonia (R00782, EC 4.4.1.1, 4.4.1.13). Catalysed by cystathionine gamma-lyase: metC; cysteine-S-conjugate beta-lyase: patB.
* L-Cystine <=> Thiocysteine. L-Cystine + H2O <=> Pyruvate + Ammonia + Thiocysteine (R02408, EC 4.4.1.1, 4.4.1.13). Catalysed by cystathionine gamma-lyase: metC; cysteine-S-conjugate beta-lyase: patB.
* L-Cysteate <=> 3-Sulfopyruvate. L-Cysteate + 2-Oxoglutarate <=> 3-Sulfopyruvate + L-Glutamate (R02433, EC 2.6.1.1). Catalysed by aspartate aminotransferase: A4G23_03312; aspartate aminotransferase: tyrB.
* D-Alanine <=> D-Alanyl-D-alanine. ATP + 2 D-Alanine <=> ADP + Orthophosphate + D-Alanyl-D-alanine (R01150, EC 6.3.2.4). Catalysed by D-alanine-D-alanine ligase: ddl (A4G23_04122).
* Pyruvate <=> Mercaptopyruvate. Mercaptopyruvate + Thioredoxin <=> Hydrogen sulfide + Pyruvate + Thioredoxin disulfide (R03105, EC 2.8.1.2). Catalysed by thiosulfate/3-mercaptopyruvate sulfurtransferase: A4G23_02528, sseA (A4G23_04347).
* Pyruvate <=> Acetate. Pyruvate + Ubiquinone + H2O <=> Acetate + Ubiquinol + CO2 (R03145, EC 1.2.5.1). Catalysed by pyruvate dehydrogenase (quinone): poxB (A4G23_04719).
* 3-Sulfinylpyruvate <=> 3-Sulfino-L-alanine. 3-Sulfino-L-alanine + 2-Oxoglutarate <=> 3-Sulfinylpyruvate + L-Glutamate (R02619, EC 2.6.1.1). Catalysed by aspartate aminotransferase: A4G23_03312; aspartate aminotransferase: tyrB.
* L-Cysteine + [Enzyme]-cysteine <=> [Enzyme]-S-sulfanylcysteine. [Enzyme]-cysteine + L-Cysteine <=> [Enzyme]-S-sulfanylcysteine + L-Alanine (R07460, EC 2.8.1.7). Catalysed by cysteine desulfurase: iscS_1 (A4G23_01341), iscS_2 (A4G23_04054).
* Taurine <=> Sulfoacetaldehyde. Taurine + 2-Oxoglutarate <=> Sulfoacetaldehyde + L-Glutamate (R01684, EC 2.6.1.55). Catalysed by taurine---2-oxoglutarate transaminase: davT.
* Mercaptopyruvate <=> L-Cysteine. L-Cysteine + 2-Oxoglutarate <=> Mercaptopyruvate + Glutamate (R00896, EC 2.6.1.1). Catalysed by aspartate aminotransferase: A4G23_03312; aspartate aminotransferase: tyrB.
* Phosphoenolpyruvate <=> Pyruvate. Nucleoside triphosphate + Pyruvate <=> NDP + Phosphoenolpyruvate (R02320, EC 2.7.1.40). Catalysed by pyruvate kinase: pyk_1, pyk_2.
* Phosphoenolpyruvate <=> Enolpyruvoyl-2-diphospho-5'-guanosine. Phosphoenolpyruvate + GTP <=> Enolpyruvoyl-2-diphospho-5'-guanosine + Diphosphate (R12646, EC 2.7.7.105). Catalysed by 2-phospho-L-lactate/phosphoenolpyruvate guanylyltransferase: cofC.
* Enolpyruvoyl-2-diphospho-5'-guanosine <=> Dehydro coenzyme F420-0. Enolpyruvoyl-2-diphospho-5'-guanosine + 7,8-Didemethyl-8-hydroxy-5-deazariboflavin <=> GMP + Dehydro coenzyme F420-0 (R12648, EC 2.7.8.28). Catalysed by LPPG:FO 2-phospho-L-lactate transferase: cofD.
* Dehydro coenzyme F420-0 <=> Coenzyme F420-0. Coenzyme F420-0 + FMN <=> Dehydro coenzyme F420-0 + Reduced FMN (R12720, EC 1.3.8.17). Catalysed by dehydro coenzyme F420 reductase / coenzyme F420-0:L-glutamate ligase / coenzyme F420-1:gamma-L-glutamate ligase: fbiB.
* Oxaloacetate <=> L-Aspartate. L-Aspartate + H2O + Oxygen <=> Oxaloacetate + Ammonia + Hydrogen peroxide (R00357, EC 1.4.3.16). Catalysed by L-aspartate oxidase: nadB.
* 2-Oxoglutarate <=> Succinyl-CoA. 2-Oxoglutarate + CoA + NAD+ <=> Succinyl-CoA + CO2 + NADH + H+ (R08549, EC 1.2.1.105). Catalysed by dihydrolipoyl dehydrogenase: pdhD, lpdC; multifunctional 2-oxoglutarate metabolism enzyme: kgd.
* D-Glutamate <=> D-Glutamine. D-Glutamine + H2O <=> D-Glutamate + Ammonia (R01579, EC 3.5.1.2). Catalysed by glutaminase: glsA; phosphoribosylformylglycinamidine synthase subunit PurQ / glutaminase: purQ.
* (3S)-Citramalyl-CoA <=> (S)-2-Methylmalate. Succinyl-CoA + (S)-2-Methylmalate <=> Succinate + (3S)-Citramalyl-CoA (R03154, EC 2.8.3.22). Catalysed by itaconate CoA-transferase: frc (A4G23_00959).
* trans,trans-Farnesyl diphosphate <=> (1E,4S,5E,7R)-Germacra-1(10),5-dien-11-ol. trans,trans-Farnesyl diphosphate + H2O <=> (1E,4S,5E,7R)-Germacra-1(10),5-dien-11-ol + Diphosphate (R07647, EC 4.2.3.22). Catalysed by germacradienol/geosmin synthase: cyc2 (A4G23_00120).
* 2-Methylpropanoyl-CoA <=> 2-Methylprop-2-enoyl-CoA. 2-Methylpropanoyl-CoA + Acceptor <=> 2-Methylprop-2-enoyl-CoA + Reduced acceptor (R02661, EC 1.3.8.5, 1.3.8.7). Catalysed by acyl-CoA dehydrogenase: acrC_1, bbsG, A4G23_05252; short-chain 2-methylacyl-CoA dehydrogenase: mmgC_3 (A4G23_01831).
* 2-Methylprop-2-enoyl-CoA <=> (S)-3-Hydroxyisobutyryl-CoA. 2-Methylprop-2-enoyl-CoA + H2O <=> (S)-3-Hydroxyisobutyryl-CoA (R04224, EC 4.2.1.17). Catalysed by enoyl-CoA hydratase: echA8; 3-hydroxyacyl-CoA dehydrogenase / enoyl-CoA hydratase / 3-hydroxybutyryl-CoA epimerase: fadJ_2.
* (S)-3-Hydroxyisobutyrate <=> (S)-Methylmalonate semialdehyde. (S)-3-Hydroxyisobutyrate + NAD+ <=> (S)-Methylmalonate semialdehyde + NADH + H+ (R05066, EC 1.1.1.31). Catalysed by 3-hydroxyisobutyrate dehydrogenase: garR (A4G23_05473).
* (S)-Methylmalonate semialdehyde <=> Propanoyl-CoA. (S)-Methylmalonate semialdehyde + CoA + NAD+ <=> Propanoyl-CoA + CO2 + NADH + H+ (R00935, EC 1.2.1.27). Catalysed by malonate-semialdehyde dehydrogenase (acetylating) / methylmalonate-semialdehyde dehydrogenase: mmsA.
* (S)-Methylmalonate semialdehyde <=> Methylmalonate. (S)-Methylmalonate semialdehyde + NAD+ + H2O <=> Methylmalonate + NADH + H+ (R03869, EC 1.2.1.3). Catalysed by aldehyde dehydrogenase (NAD+): A4G23_00950, yfmT, aldA.
* (S)-Methylmalonate semialdehyde <=> L-3-Aminoisobutanoate. L-3-Aminoisobutanoate + 2-Oxoglutarate <=> (S)-Methylmalonate semialdehyde + L-Glutamate (R04188, EC 2.6.1.22). Catalysed by 4-aminobutyrate aminotransferase / (S)-3-amino-2-methylpropionate transaminase / 5-aminovalerate transaminase: gabT.
* 2-Methylpropanoyl-CoA <=> [Dihydrolipoyllysine-residue (2-methylpropanoyl)transferase] S-(2-methylpropanoyl)dihydrolipoyllysine. 2-Methylpropanoyl-CoA + Enzyme N6-(dihydrolipoyl)lysine <=> CoA + [Dihydrolipoyllysine-residue (2-methylpropanoyl)transferase] S-(2-methylpropanoyl)dihydrolipoyllysine (R02662, EC 2.3.1.168). Catalysed by 2-oxoisovalerate dehydrogenase E2 component (dihydrolipoyl transacylase): pdhC, bkdB_2.
* Phenylpyruvate <=> 2-Hydroxyphenylacetate. Phenylpyruvate + Oxygen <=> 2-Hydroxyphenylacetate + CO2 (R01372, EC 1.13.11.27). Catalysed by 4-hydroxyphenylpyruvate dioxygenase: hpd.
* 2-Phenylacetamide <=> Phenylacetic acid. 2-Phenylacetamide + H2O <=> Phenylacetic acid + Ammonia (R02540, EC 3.5.1.4). Catalysed by amidase: aam_1 (A4G23_04859), gatA_2 (A4G23_04891), aam_2 (A4G23_05394).
* Maleylpyruvate <=> 3-Fumarylpyruvate (R03868, EC 5.2.1.4). Catalysed by maleylpyruvate isomerase: A4G23_01164.
* L-Tyrosine + 3,4-Dihydroxy-L-phenylalanine <=> Dopaquinone. 3,4-Dihydroxy-L-phenylalanine + L-Tyrosine + Oxygen <=> Dopaquinone + 3,4-Dihydroxy-L-phenylalanine + H2O (R02078, EC 1.14.18.1). Catalysed by tyrosinase: melC2.
* Mandelonitrile <=> Prunasin. Prunasin + H2O <=> Mandelonitrile + D-Glucose (R02558, EC 3.2.1.21). Catalysed by beta-glucosidase: xyl3A (A4G23_00134), bglB (A4G23_01536); beta-glucosidase: A4G23_04458.
* Prunasin <=> Amygdalin. Prunasin + D-Glucose <=> Amygdalin + H2O (R02985, EC 3.2.1.21). Catalysed by beta-glucosidase: xyl3A, bglB; beta-glucosidase: A4G23_04458.
* Quercetin <=> Isoquercitrin. Isoquercitrin + H2O <=> Quercetin + beta-D-Glucose (R13065, EC 3.2.1.21). Catalysed by beta-glucosidase: xyl3A, bglB; beta-glucosidase: A4G23_04458.
* Itaconate <=> Itaconyl-CoA. ATP + Itaconate + CoA <=> ADP + Orthophosphate + Itaconyl-CoA (R02404, EC 6.2.1.5). Catalysed by succinyl-CoA synthetase alpha subunit: sucD; succinyl-CoA synthetase beta subunit: sucC.
* Itaconate <=> Itaconyl-CoA. Succinyl-CoA + Itaconate <=> Succinate + Itaconyl-CoA (R02407, EC 2.8.3.-). Catalysed by itaconate CoA-transferase: frc.
* 2-Deoxy-5-keto-D-gluconic acid 6-phosphate <=> 2-Deoxy-5-keto-D-gluconic acid. 2-Deoxy-5-keto-D-gluconic acid + ATP <=> 2-Deoxy-5-keto-D-gluconic acid 6-phosphate + ADP (R05661, EC 2.7.1.92). Catalysed by 5-dehydro-2-deoxygluconokinase: iolC (A4G23_00277).
* D-Fructose 6-phosphate <=> D-Fructose 1,6-bisphosphate. Diphosphate + D-Fructose 6-phosphate <=> Orthophosphate + D-Fructose 1,6-bisphosphate (R00764, EC 2.7.1.90). Catalysed by ATP-dependent phosphofructokinase / diphosphate-dependent phosphofructokinase: pfp_1, pfp_2.
* D-Ribulose 5-phosphate <=> D-Ribitol 5-phosphate. D-Ribitol 5-phosphate + NADP+ <=> D-Ribulose 5-phosphate + NADPH + H+ (R01525, EC 1.1.1.405). Catalysed by ribitol-5-phosphate 2-dehydrogenase (NADP+) / D-ribitol-5-phosphate cytidylyltransferase: ispD2.
* D-Ribulose 5-phosphate <=> D-Ribulose. ATP + D-Ribulose <=> ADP + D-Ribulose 5-phosphate (R01526, EC 2.7.1.16). Catalysed by L-ribulokinase: araB (A4G23_00452).
* GTP <=> Guanosine 3'-diphosphate 5'-triphosphate. ATP + GTP <=> AMP + Guanosine 3'-diphosphate 5'-triphosphate (R00429, EC 2.7.6.5). Catalysed by GTP diphosphokinase / guanosine-3',5'-bis(diphosphate) 3'-diphosphatase: relA_1 (A4G23_00756), relA_2 (A4G23_04305).
* Guanosine 3'-diphosphate 5'-triphosphate <=> Guanosine 3',5'-bis(diphosphate). Guanosine 3'-diphosphate 5'-triphosphate + H2O <=> Guanosine 3',5'-bis(diphosphate) + Orthophosphate (R03409, EC 3.6.1.11, 3.6.1.40). Catalysed by exopolyphosphatase / guanosine-5'-triphosphate,3'-diphosphate pyrophosphatase: gppA_1 (A4G23_02116), gppA_2 (A4G23_03147).
* Guanosine 3',5'-bis(diphosphate) <=> GDP. Guanosine 3',5'-bis(diphosphate) + H2O <=> GDP + Diphosphate (R00336, EC 3.1.7.2). Catalysed by GTP diphosphokinase / guanosine-3',5'-bis(diphosphate) 3'-diphosphatase: relA_1, relA_2.
* GDP <=> GTP. GTP + Pyruvate <=> GDP + Phosphoenolpyruvate (R00430, EC 2.7.1.40). Catalysed by pyruvate kinase: pyk_1, pyk_2.
* GTP <=> 3',5'-Cyclic GMP. GTP <=> 3',5'-Cyclic GMP + Diphosphate (R00434, EC 4.6.1.1). Catalysed by adenylate cyclase: A4G23_03619.
* Guanine <=> GMP. GMP + Diphosphate <=> Guanine + 5-Phospho-alpha-D-ribose 1-diphosphate (R01229, EC 2.4.2.8). Catalysed by hypoxanthine phosphoribosyltransferase: hpt (A4G23_03100).
* Xanthine <=> Xanthosine 5'-phosphate. Xanthosine 5'-phosphate + Diphosphate <=> Xanthine + 5-Phospho-alpha-D-ribose 1-diphosphate (R02142, EC 2.4.2.8). Catalysed by hypoxanthine phosphoribosyltransferase: hpt.
* Xanthosine 5'-phosphate <=> Xanthosine. Xanthosine 5'-phosphate + H2O <=> Xanthosine + Orthophosphate (R02719, EC 3.1.3.5). Catalysed by 5'-nucleotidase: yhcR; 5'-nucleotidase: nagD.
* Xanthosine <=> Xanthine. Xanthosine + Orthophosphate <=> Xanthine + alpha-D-Ribose 1-phosphate (R02297, EC 2.4.2.1). Catalysed by purine-nucleoside phosphorylase: punA.
* dGTP <=> dGMP. dGTP + H2O <=> dGMP + Diphosphate (R01855, EC 3.6.1.-). Catalysed by XTP/dITP diphosphohydrolase: rdgB (A4G23_01920).
* dGTP <=> Deoxyguanosine. dGTP + H2O <=> Deoxyguanosine + Triphosphate (R01856, EC 3.1.5.1). Catalysed by dGTPase: dgt (A4G23_01570).
* Deoxyguanosine <=> dGMP. dGMP + H2O <=> Deoxyguanosine + Orthophosphate (R01968, EC 3.1.3.5). Catalysed by 5'-nucleotidase: yhcR; 5'-nucleotidase: nagD.
* Deoxyguanosine <=> Guanine. Deoxyguanosine + Orthophosphate <=> Guanine + 2-Deoxy-D-ribose 1-phosphate (R01969, EC 2.4.2.1). Catalysed by purine-nucleoside phosphorylase: punA.
* Tetrahydrofolate <=> 10-Formyltetrahydrofolate. 10-Formyltetrahydrofolate + H2O <=> Formate + Tetrahydrofolate (R00944, EC 3.5.1.10). Catalysed by formyltetrahydrofolate deformylase: purU (A4G23_02330).
* Folinic acid <=> 5,10-Methenyltetrahydrofolate. ATP + Folinic acid + H+ <=> ADP + Orthophosphate + 5,10-Methenyltetrahydrofolate (R02301, EC 6.3.3.2). Catalysed by 5-formyltetrahydrofolate cyclo-ligase: A4G23_02223.
* Tetrahydrofolate <=> 10-Formyltetrahydrofolate. L-Methionyl-tRNA + 10-Formyltetrahydrofolate <=> Tetrahydrofolate + N-Formylmethionyl-tRNA (R03940, EC 2.1.2.9). Catalysed by methionyl-tRNA formyltransferase: fmt (A4G23_00717).
* Tetrahydrofolate <=> 5,10-Methenyltetrahydrofolate. 5'-Phosphoribosylglycinamide + 5,10-Methenyltetrahydrofolate + H2O <=> 5'-Phosphoribosyl-N-formylglycinamide + Tetrahydrofolate (R04326, EC 2.1.2.2). Catalysed by phosphoribosylglycinamide formyltransferase 1: purN.
* Thiosulfate <=> Sulfite. Thiosulfate + Cyanide ion <=> Sulfite + Thiocyanate (R01931, EC 2.8.1.1). Catalysed by thiosulfate/3-mercaptopyruvate sulfurtransferase: A4G23_02528, sseA.
* Adenylyl sulfate <=> P1,P4-Bis(5'-adenosyl)tetraphosphate. Adenylyl sulfate + ATP <=> Sulfate + P1,P4-Bis(5'-adenosyl)tetraphosphate (R01618, EC 2.7.7.53). Catalysed by ATP adenylyltransferase: A4G23_00775.
* Adenosine <=> Adenine. Adenosine + Orthophosphate <=> Adenine + alpha-D-Ribose 1-phosphate (R01561, EC 2.4.2.1). Catalysed by purine-nucleoside phosphorylase: punA; purine-nucleoside/S-methyl-5'-thioadenosine phosphorylase / adenosine deaminase: yfiH.
* AMP <=> Adenine. AMP + Diphosphate <=> Adenine + 5-Phospho-alpha-D-ribose 1-diphosphate (R00190, EC 2.4.2.7). Catalysed by adenine phosphoribosyltransferase: apt (A4G23_00758).
* P1,P4-Bis(5'-adenosyl)tetraphosphate <=> ADP. ADP + ATP <=> Orthophosphate + P1,P4-Bis(5'-adenosyl)tetraphosphate (R00126, EC 2.7.7.53). Catalysed by ATP adenylyltransferase: A4G23_00775.
* ATP <=> 3',5'-Cyclic AMP. ATP <=> 3',5'-Cyclic AMP + Diphosphate (R00089, EC 4.6.1.1). Catalysed by adenylate cyclase: A4G23_03619.
* dATP <=> dADP. dATP + Pyruvate <=> dADP + Phosphoenolpyruvate (R01138, EC 2.7.1.40). Catalysed by pyruvate kinase: pyk_1, pyk_2.
* dADP <=> dAMP. ATP + dAMP <=> ADP + dADP (R01547, EC 2.7.4.3). Catalysed by adenylate kinase: adk.
* dAMP <=> Deoxyadenosine. dAMP + H2O <=> Deoxyadenosine + Orthophosphate (R02088, EC 3.1.3.5). Catalysed by 5'-nucleotidase: yhcR; 5'-nucleotidase: nagD.
* Deoxyadenosine <=> Deoxyinosine. Deoxyadenosine + H2O <=> Deoxyinosine + Ammonia (R02556, EC 3.5.4.4). Catalysed by adenosine deaminase: add2_1, A4G23_03575, A4G23_04934.
* Deoxyadenosine <=> Adenine. Deoxyadenosine + Orthophosphate <=> Adenine + 2-Deoxy-D-ribose 1-phosphate (R02557, EC 2.4.2.1). Catalysed by purine-nucleoside phosphorylase: punA.
* Cob(I)yrinate a,c diamide <=> Adenosyl cobyrinate a,c diamide. Cob(I)yrinate a,c diamide + ATP <=> Adenosyl cobyrinate a,c diamide + Triphosphate (R05220, EC 2.5.1.17). Catalysed by cob(I)alamin adenosyltransferase: A4G23_03972; cob(I)alamin adenosyltransferase: cobO.
* 1-(5'-Phosphoribosyl)-5-amino-4-imidazolecarboxamide <=> 5-Amino-4-imidazolecarboxyamide. 1-(5'-Phosphoribosyl)-5-amino-4-imidazolecarboxamide + Diphosphate <=> 5-Amino-4-imidazolecarboxyamide + 5-Phospho-alpha-D-ribose 1-diphosphate (R04378, EC 2.4.2.7). Catalysed by adenine phosphoribosyltransferase: apt.
* Inosine <=> Hypoxanthine. Inosine + H2O <=> Hypoxanthine + D-Ribose (R01770, EC 3.2.2.2). Catalysed by inosine/uridine nucleosidase: rihA (A4G23_05308).
* Hypoxanthine <=> Adenine. Adenine + H2O <=> Hypoxanthine + Ammonia (R01244, EC 3.5.4.2). Catalysed by adenine deaminase: A4G23_01613.
* Hypoxanthine <=> Deoxyinosine. Deoxyinosine + Orthophosphate <=> Hypoxanthine + 2-Deoxy-D-ribose 1-phosphate (R02748, EC 2.4.2.1). Catalysed by purine-nucleoside phosphorylase: punA.
* IMP <=> Hypoxanthine. IMP + Diphosphate <=> Hypoxanthine + 5-Phospho-alpha-D-ribose 1-diphosphate (R01132, EC 2.4.2.8). Catalysed by hypoxanthine phosphoribosyltransferase: hpt.
* IMP <=> GMP. IMP + Ammonia + NADP+ <=> GMP + NADPH + H+ (R01134, EC 1.7.1.7). Catalysed by GMP reductase: guaB_1 (A4G23_00713).
* Dimethylallyl diphosphate <=> tRNA containing 6-isopentenyladenosine. Dimethylallyl diphosphate + tRNA adenine <=> Diphosphate + tRNA containing 6-isopentenyladenosine (R01122, EC 2.5.1.75). Catalysed by tRNA dimethylallyltransferase: miaA (A4G23_04302).
* 3-Methyl-2-oxobutanoic acid <=> L-Valine. L-Valine + Pyruvate <=> 3-Methyl-2-oxobutanoic acid + L-Alanine (R01215, EC 2.6.1.66). Catalysed by alanine-synthesizing transaminase: alaA_1, alaA_2.
* 3-Methyl-2-oxobutanoic acid <=> L-Valine. L-Valine + H2O + NAD+ <=> 3-Methyl-2-oxobutanoic acid + Ammonia + NADH + H+ (R01434, EC 1.4.1.23). Catalysed by valine dehydrogenase (NAD+): vdh_1 (A4G23_02617).
* 3-Methyl-2-oxobutanoic acid <=> [Dihydrolipoyllysine-residue (2-methylpropanoyl)transferase] S-(2-methylpropanoyl)dihydrolipoyllysine. 3-Methyl-2-oxobutanoic acid + Enzyme N6-(lipoyl)lysine <=> [Dihydrolipoyllysine-residue (2-methylpropanoyl)transferase] S-(2-methylpropanoyl)dihydrolipoyllysine + CO2 (R01701, EC 1.2.4.4). Catalysed by 2-oxoisovalerate dehydrogenase E1 component subunit alpha: bkdA_1, bkdA_2; 2-oxoisovalerate dehydrogenase E1 component subunit beta: bkdB_1, bkdB_3.
* 2-Oxobutanoate <=> 2-(alpha-Hydroxypropyl)thiamine diphosphate. 2-Oxobutanoate + Thiamin diphosphate <=> 2-(alpha-Hydroxypropyl)thiamine diphosphate + CO2 (R10996, EC 1.2.4.4). Catalysed by 2-oxoisovalerate dehydrogenase E1 component subunit alpha: bkdA_1, bkdA_2; 2-oxoisovalerate dehydrogenase E1 component subunit beta: bkdB_1, bkdB_3.
* 2-(alpha-Hydroxypropyl)thiamine diphosphate <=> Enzyme N6-(S-propyldihydrolipoyl)lysine. 2-(alpha-Hydroxypropyl)thiamine diphosphate + Enzyme N6-(lipoyl)lysine <=> Enzyme N6-(S-propyldihydrolipoyl)lysine + Thiamin diphosphate (R10997, EC 1.2.4.4). Catalysed by 2-oxoisovalerate dehydrogenase E1 component subunit alpha: bkdA_1, bkdA_2; 2-oxoisovalerate dehydrogenase E1 component subunit beta: bkdB_1, bkdB_3.
* (S)-3-Methyl-2-oxopentanoic acid <=> [Dihydrolipoyllysine-residue (2-methylpropanoyl)transferase] S-(2-methylbutanoyl)dihydrolipoyllysine. (S)-3-Methyl-2-oxopentanoic acid + Enzyme N6-(lipoyl)lysine <=> [Dihydrolipoyllysine-residue (2-methylpropanoyl)transferase] S-(2-methylbutanoyl)dihydrolipoyllysine + CO2 (R04225, EC 1.2.4.4). Catalysed by 2-oxoisovalerate dehydrogenase E1 component subunit alpha: bkdA_1, bkdA_2; 2-oxoisovalerate dehydrogenase E1 component subunit beta: bkdB_1, bkdB_3.
